One subsystem of KBase model GCF_000092905.1, a genome-scale metabolic model of Kyrpidia tusciae DSM 2912: 7 reactions and 7 genes.
The model file names no subsystems; reactions are grouped by the subsystem or pathway that their identifiers have in BiGG, VMH, KEGG or MetaCyc, so a group may be only a fragment of its pathway.

reaction | equation | compartment | EC | gene rule | PMID
Undecaprenyl-diphosphate phosphohydrolase | H2O + Bactoprenyl diphosphate -> Phosphate + 2 H+ + Undecaprenylphosphate | cytosol | 3.6.1.27 | BTUS_RS08440 and BTUS_RS01890 | -
UDPMurAc(oyl-L-Ala-D-gamma-Glu-L-Lys-D-Ala-D-Ala):undecaprenyl-phosphate phospho-N-acetylmuramoyl-pentapeptide-transferase | Undecaprenylphosphate + UDPMurAc(oyl-L-Ala-D-gamma-Glu-L-Lys-D-Ala-D-Ala) <-> UMP + MurAc(oyl-L-Ala-D-gamma-Glu-L-Lys-D-Ala-D-Ala)-diphospho- undecaprenol | cytosol | 2.7.8.13 | BTUS_RS09295 | -
UDP-N-acetylmuramoyl-L-alanyl-gamma-D-glutamyl-meso-2,6-diaminopimeloyl-D-alanyl-D-alanine:undecaprenyl-phosphate phospho-N-acetylmuramoyl-pentapeptide-transferase | Undecaprenylphosphate + UDP-N-acetylmuramoyl-L-alanyl-D-glutamyl-6-carboxy-L-lysyl-D-alanyl- D-alanine <-> UMP + Undecaprenyl-diphospho-N-acetylmuramoyl-L-alanyl-D-glutamyl-meso-2-6-diaminopimeloyl-D-alanyl-D-alanine | cytosol | 2.7.8.13 | BTUS_RS09295 | -
UDP-N-acetyl-D-glucosamine:undecaprenyl-diphospho-N-acetylmuramoyl-L-alanyl-gamma-D-glutamyl-meso-2,6-diaminopimeloyl-D-alanyl-D-alanine 4-beta-N-acetylglucosaminlytransferase | UDP-N-acetylglucosamine + Undecaprenyl-diphospho-N-acetylmuramoyl-L-alanyl-D-glutamyl-meso-2-6-diaminopimeloyl-D-alanyl-D-alanine <-> UDP + Undecaprenyl-diphospho-N-acetylmuramoyl--N-acetylglucosamine-L-ala-D-glu-meso-2-6-diaminopimeloyl-D-ala-D-ala | cytosol | 2.4.1.227 | BTUS_RS09280 | -
Undecaprenyl-diphospho-N-acetylmuramoyl-(N-acetylglucosamine)- | ATP + NH3 + Undecaprenyl-diphospho-N-acetylmuramoyl--N-acetylglucosamine-L-ala-D-glu-meso-2-6-diaminopimeloyl-D-ala-D-ala -> ADP + Phosphate + H+ + Undecaprenyl-diphospho-N-acetylmuramoyl-(N-acetylglucosamine)-L-alanyl-D-glutaminyl-meso-2,6-diaminopimeloyl-D-alanyl-D-alanine | cytosol | 6.3.1.2 | BTUS_RS06850 and BTUS_RS02405 and BTUS_RS08170 | -
UDP-N-acetyl-D-glucosamine:N-acetyl-alpha-D-muramyl(oyl-L-Ala-gamma-D-Glu-L-Lys-D-Ala-D-Ala)-diphosphoundecaprenol 4-beta-N-acetylglucosaminlytransferase | UDP-N-acetylglucosamine + MurAc(oyl-L-Ala-D-gamma-Glu-L-Lys-D-Ala-D-Ala)-diphospho- undecaprenol <-> UDP + Undecaprenyl-diphospho-N-acetylmuramoyl-(N-acetylglucosamine)-L-alanyl-gamma-D-glutamyl-L-lysyl-D-alanyl-D-alanine | cytosol | 2.4.1.227 | BTUS_RS09280 | -
Undecaprenyl-diphospho-N-acetylmuramoyl-(N-acetylglucosamine)-L-alanyl-gamma-D-glutamyl-L-lysyl-D-alanyl-D-alanine:ammonia ligase (ADP-forming) | ATP + NH3 + Undecaprenyl-diphospho-N-acetylmuramoyl-(N-acetylglucosamine)-L-alanyl-gamma-D-glutamyl-L-lysyl-D-alanyl-D-alanine -> ADP + Phosphate + H+ + Undecaprenyl-diphospho-N-acetylmuramoyl-(N-acetylglucosamine)-L-alanyl-D-isoglutaminyl-L-lysyl-D-alanyl-D-alanine | cytosol | 6.3.5.- | BTUS_RS06850 and BTUS_RS02405 and BTUS_RS08170 | -

Genes: BTUS_RS09280, BTUS_RS09295, BTUS_RS06850, BTUS_RS02405, BTUS_RS08170, BTUS_RS08440, BTUS_RS01890

Subsystem: Peptidoglycan biosynthesis